One subsystem of Lactobacillus casei UW4 (Tjmoutinho/Lactobacillus), a genome-scale metabolic model of Lacticaseibacillus casei UW4: 21 reactions and 23 genes.
The model file names no subsystems; reactions are grouped by the subsystem or pathway that their identifiers have in BiGG, VMH, KEGG or MetaCyc, so a group may be only a fragment of its pathway.

1. ATP:L-aspartate 4-phosphotransferase, EC 2.7.2.4
   ATP + L-Aspartate <=> ADP + 4-Phospho-L-aspartate  (cytosol)
   Genes: 1051661_._3_._peg_._126 or 1051661_._3_._peg_._2080

2. L-Aspartate-4-semialdehyde:NADP+ oxidoreductase (phosphorylating), EC 1.2.1.11
   NADPH + H+ + 4-Phospho-L-aspartate => NADP + Phosphate + L-Aspartate4-semialdehyde  (cytosol)
   Genes: 1051661_._3_._peg_._128 or 1051661_._3_._peg_._128

3. L-Homoserine:NAD+ oxidoreductase, EC 1.1.1.3
   NAD + L-Homoserine <=> NADH + H+ + L-Aspartate4-semialdehyde  (cytosol)
   Genes: 1051661_._3_._peg_._2079 or 1051661_._3_._peg_._2079

4. L-Homoserine:NADP+ oxidoreductase, EC 1.1.1.3
   NADP + L-Homoserine <=> NADPH + H+ + L-Aspartate4-semialdehyde  (cytosol)
   Genes: 1051661_._3_._peg_._2079 or 1051661_._3_._peg_._2079

5. ATP:(R)-glycerate 3-phosphotransferase, EC 2.7.1.31
   ATP + Glycerate <=> ADP + H+ + 3-Phosphoglycerate  (cytosol)
   Genes: 1051661_._3_._peg_._523

6. 3-Phospho-D-glycerate:NAD+ 2-oxidoreductase, EC 1.1.1.95
   NAD + 3-Phosphoglycerate <=> NADH + H+ + 3-Phosphonooxypyruvate  (cytosol)
   Genes: 1051661_._3_._peg_._1421 or 1051661_._3_._peg_._2764

7. D-Glycerate:NADP+ 2-oxidoreductase, EC 1.1.1.79, 1.1.1.81
   NADP + Glycerate <=> NADPH + H+ + Hydroxypyruvate  (cytosol)
   Genes: 1051661_._3_._peg_._242 or 1051661_._3_._peg_._242

8. D-Glycerate:NAD+ 2-oxidoreductase, EC 1.1.1.26, 1.1.1.29, 1.1.1.81
   NAD + Glycerate <=> NADH + H+ + Hydroxypyruvate  (cytosol)
   Genes: 1051661_._3_._peg_._242 or 1051661_._3_._peg_._242 or 1051661_._3_._peg_._242

9. ATP:L-homoserine O-phosphotransferase, EC 2.7.1.39
   ATP + L-Homoserine <=> ADP + H+ + O-Phospho-L-homoserine  (cytosol)
   Genes: 1051661_._3_._peg_._2077

10. O-phospho-L-homoserine phosphate-lyase (adding water;L-threonine-forming), EC 4.2.3.1, 4.2.99.2
   H2O + O-Phospho-L-homoserine => Phosphate + L-Threonine  (cytosol)
   Genes: 1051661_._3_._peg_._2078

11. L-threonine ammonia-lyase (2-oxobutanoate-forming), EC 4.3.1.19
   L-Threonine => NH3 + 2-Oxobutyrate  (cytosol)
   Genes: 1051661_._3_._peg_._2110

12. rxn12191, EC 1.1.1.-, 1.1.1.1
   NADP + Choline <=> NADPH + H+ + Betaine aldehyde  (cytosol)
   Genes: 1051661_._3_._peg_._2146 or 1051661_._3_._peg_._678

13. choline dehydrogenase, EC 1.1.1.1
   NAD + Choline <=> NADH + H+ + Betaine aldehyde  (cytosol)
   Genes: 1051661_._3_._peg_._2146 or 1051661_._3_._peg_._678

14. L-cystathionine cysteine-lyase (deaminating; 2-oxobutanoate-forming), EC 4.4.1.1
   H2O + Cystathionine => NH3 + L-Cysteine + 2-Oxobutyrate  (cytosol)
   Genes: 1051661_._3_._peg_._2792 or 1051661_._3_._peg_._502

15. L-serine hydro-lyase (adding hydrogen sulfide, L-cysteine-forming), EC 4.2.1.22
   L-Serine + H+ + H2S <=> H2O + L-Cysteine  (cytosol)
   Genes: 1051661_._3_._peg_._2791

16. S-Adenosyl-L-methionine:glycine N-methyltransferase, EC 2.1.1.156, 2.1.1.162, 2.1.1.20
   S-Adenosyl-homocysteine + H+ + Sarcosine => S-Adenosyl-L-methionine + Glycine  (cytosol)

17. 5,10-Methylenetetrahydrofolate:glycine hydroxymethyltransferase, EC 2.1.2.1
   H2O + Glycine + 5-10-Methylenetetrahydrofolate <=> L-Serine + Tetrahydrofolate  (cytosol)
   Genes: 1051661_._3_._peg_._1122

18. L-serine ammonia-lyase, EC 4.2.1.13, 4.3.1.17, 4.3.1.19
   L-Serine => NH3 + Pyruvate  (cytosol)
   Genes: 1051661_._3_._peg_._2488 and 1051661_._3_._peg_._2489

19. L-serine hydro-lyase [adding 1-C-(indol-3-yl)glycerol 3-phosphate; L-tryptophan and glyceraldehyde-3-phosphate-forming], EC 4.2.1.20
   L-Serine + Indoleglycerol phosphate => H2O + L-Tryptophan + Glyceraldehyde3-phosphate  (cytosol)
   Genes: 1051661_._3_._peg_._103 and 1051661_._3_._peg_._104

20. S-aminomethyldihydrolipoylprotein:(6S)-tetrahydrofolate aminomethyltransferase (ammonia-forming), EC 2.1.2.10
   Tetrahydrofolate + S-Aminomethyldihydrolipoylprotein => NH3 + 5-10-Methylenetetrahydrofolate + Dihydrolipolprotein  (cytosol)
   Genes: 1051661_._3_._peg_._1139 or 1051661_._3_._peg_._1718

21. dihydrolipoylprotein:NAD+ oxidoreductase, EC 1.8.1.4
   NAD + Dihydrolipolprotein <=> NADH + H+ + Lipoylprotein  (cytosol)
   Genes: 1051661_._3_._peg_._1139 or 1051661_._3_._peg_._1139

Genes: 1051661_._3_._peg_._2488, 1051661_._3_._peg_._2489, 1051661_._3_._peg_._1139, 1051661_._3_._peg_._126, 1051661_._3_._peg_._2080, 1051661_._3_._peg_._523, 1051661_._3_._peg_._1122, 1051661_._3_._peg_._2079, 1051661_._3_._peg_._128, 1051661_._3_._peg_._2110, 1051661_._3_._peg_._242, 1051661_._3_._peg_._2077, 1051661_._3_._peg_._2146, 1051661_._3_._peg_._678, 1051661_._3_._peg_._2078, 1051661_._3_._peg_._2791, 1051661_._3_._peg_._1421, 1051661_._3_._peg_._2764, 1051661_._3_._peg_._1718, 1051661_._3_._peg_._2792, 1051661_._3_._peg_._502, 1051661_._3_._peg_._103, 1051661_._3_._peg_._104

Subsystem: Glycine, serine and threonine metabolism